Pathway: Vitamin B6 metabolism - Acinetobacter sp. Z1
KEGG pathway acik00750
Organism: Acinetobacter sp. Z1 (Prokaryotes > Bacteria > other Gammaproteobacteria > Acinetobacter)
Derived from the reference map by orthology, which does not show that the pathway is active here.
Only part of this genome's gene assignments is listed here.
Class: Metabolism > Metabolism of cofactors and vitamins

[Pyridoxal phosphate biosynthesis, erythrose-4P => pyridoxal-P (module M00124, partly present)]
1) D-Erythrose 4-phosphate <=> 4-Phospho-D-erythronate. Reaction R01825.
2) 4-Phospho-D-erythronate <=> 2-Oxo-3-hydroxy-4-phosphobutanoate. Reaction R04210.
3) 2-Oxo-3-hydroxy-4-phosphobutanoate <=> O-Phospho-4-hydroxy-L-threonine. O-Phospho-4-hydroxy-L-threonine + 2-Oxoglutarate <=> 2-Oxo-3-hydroxy-4-phosphobutanoate + L-Glutamate (R05085, EC 2.6.1.52). Catalysed by phosphoserine aminotransferase: serC (NGC85_05280).
4) O-Phospho-4-hydroxy-L-threonine => 2-Amino-3-oxo-4-phosphonooxybutyrate. O-Phospho-4-hydroxy-L-threonine + NAD+ <=> 2-Amino-3-oxo-4-phosphonooxybutyrate + NADH + H+ (R05681, EC 1.1.1.262). Catalysed by 4-hydroxythreonine-4-phosphate dehydrogenase: pdxA (NGC85_02850).
5) 2-Amino-3-oxo-4-phosphonooxybutyrate => 3-Amino-2-oxopropyl phosphate. 2-Amino-3-oxo-4-phosphonooxybutyrate <=> 3-Amino-2-oxopropyl phosphate + CO2 (R07406, EC 1.1.1.262). Catalysed by 4-hydroxythreonine-4-phosphate dehydrogenase: pdxA.
6) 3-Amino-2-oxopropyl phosphate => Pyridoxine phosphate. 3-Amino-2-oxopropyl phosphate + 1-Deoxy-D-xylulose 5-phosphate <=> Pyridoxine phosphate + Orthophosphate + 2 H2O (R05838, EC 2.6.99.2). Catalysed by pyridoxine 5-phosphate synthase: pdxJ (NGC85_06015).
7) Pyridoxine phosphate => Pyridoxal phosphate. Pyridoxine phosphate + Oxygen <=> Hydrogen peroxide + Pyridoxal phosphate (R00278, EC 1.4.3.5). Catalysed by pyridoxamine 5'-phosphate oxidase: pdxH (NGC85_00810).

[Further reactions]
  O-Phospho-4-hydroxy-L-threonine => 4-Hydroxy-L-threonine. O-Phospho-4-hydroxy-L-threonine + H2O <=> 4-Hydroxy-L-threonine + Orthophosphate (R05086, EC 4.2.3.1). Catalysed by threonine synthase: thrC (NGC85_15575).
  Pyridoxine <=> Pyridoxal. Pyridoxine + Oxygen <=> Pyridoxal + Hydrogen peroxide (R01711, EC 1.4.3.5). Catalysed by pyridoxamine 5'-phosphate oxidase: pdxH.
  Pyridoxamine phosphate => Pyridoxal phosphate. Pyridoxamine phosphate + H2O + Oxygen <=> Pyridoxal phosphate + Ammonia + Hydrogen peroxide (R00277, EC 1.4.3.5). Catalysed by pyridoxamine 5'-phosphate oxidase: pdxH.
  Pyridoxamine <=> Pyridoxal. Pyridoxamine + H2O + Oxygen <=> Pyridoxal + Ammonia + Hydrogen peroxide (R01710, EC 1.4.3.5). Catalysed by pyridoxamine 5'-phosphate oxidase: pdxH.
